A KEGG organism pathway
Organism: Arthrobacter alpinus R3.8 (Prokaryotes > Bacteria > Actinomycetota > Arthrobacter)
Derived from the reference map by orthology, which does not show that the pathway is active here.

## Reaction sequence 1 (genes listed for only part of it)
(1) Acetyl-CoA <=> Malonyl-CoA. ATP + Acetyl-CoA + HCO3- <=> ADP + Orthophosphate + Malonyl-CoA (R00742, EC 6.4.1.2). Catalysed by acetyl-CoA/propionyl-CoA/long-chain acyl-CoA carboxylase, biotin carboxylase, biotin carboxyl carrier protein: AOC05_03020.
(2) Malonyl-CoA => Malonyl-[acyl-carrier protein]. Malonyl-CoA + Acyl-carrier protein <=> CoA + Malonyl-[acyl-carrier protein] (R01626, EC 2.3.1.39). Catalysed by [acyl-carrier-protein] S-malonyltransferase: AOC05_09185.
(3) From the substrate of step 1: Acetyl-CoA => Acetyl-[acyl-carrier protein]. Reaction R01624. No gene is listed for this step.
(4) Acetyl-[acyl-carrier protein] + Malonyl-[acyl-carrier protein] => Acetoacetyl-[acp]. Acetyl-[acyl-carrier protein] + Malonyl-[acyl-carrier protein] <=> Acetoacetyl-[acp] + CO2 + Acyl-carrier protein (R04355, EC 2.3.1.179). Catalysed by 3-oxoacyl-[acyl-carrier-protein] synthase II: AOC05_09200.
Alternative to steps 3-4: Acetyl-CoA + Malonyl-[acyl-carrier protein] => Acetoacetyl-[acp]. Acetyl-CoA + Malonyl-[acyl-carrier protein] <=> Acetoacetyl-[acp] + CoA + CO2 (R10707, EC 2.3.1.180). Catalysed by 3-oxoacyl-[acyl-carrier-protein] synthase III: AOC05_09190.

## Further reactions
Acetoacetyl-[acp] <=> (3R)-3-Hydroxybutanoyl-[acyl-carrier protein]. (3R)-3-Hydroxybutanoyl-[acyl-carrier protein] + NADP+ <=> Acetoacetyl-[acp] + NADPH + H+ (R04533, EC 1.1.1.100). Catalysed by 3-oxoacyl-[acyl-carrier protein] reductase: fabG (AOC05_12125), AOC05_06725, AOC05_06825, AOC05_13170.
Butyryl-[acp] + Malonyl-[acyl-carrier protein] => 3-Oxohexanoyl-[acp]. Butyryl-[acp] + Malonyl-[acyl-carrier protein] <=> 3-Oxohexanoyl-[acp] + CO2 + Acyl-carrier protein (R04952, EC 2.3.1.179). Catalysed by 3-oxoacyl-[acyl-carrier-protein] synthase II: AOC05_09200.
3-Oxohexanoyl-[acp] <=> (3R)-3-Hydroxyhexanoyl-[acyl-carrier protein]. (3R)-3-Hydroxyhexanoyl-[acyl-carrier protein] + NADP+ <=> 3-Oxohexanoyl-[acp] + NADPH + H+ (R04953, EC 1.1.1.100). Catalysed by 3-oxoacyl-[acyl-carrier protein] reductase: fabG, AOC05_06725, AOC05_06825, AOC05_13170.
Hexanoyl-[acp] + Malonyl-[acyl-carrier protein] => 3-Oxooctanoyl-[acp]. Hexanoyl-[acp] + Malonyl-[acyl-carrier protein] <=> 3-Oxooctanoyl-[acp] + CO2 + Acyl-carrier protein (R04957, EC 2.3.1.179). Catalysed by 3-oxoacyl-[acyl-carrier-protein] synthase II: AOC05_09200.
3-Oxooctanoyl-[acp] <=> (3R)-3-Hydroxyoctanoyl-[acyl-carrier protein]. (3R)-3-Hydroxyoctanoyl-[acyl-carrier protein] + NADP+ <=> 3-Oxooctanoyl-[acp] + NADPH + H+ (R04536, EC 1.1.1.100). Catalysed by 3-oxoacyl-[acyl-carrier protein] reductase: fabG, AOC05_06725, AOC05_06825, AOC05_13170.
Octanoyl-[acp] + Malonyl-[acyl-carrier protein] => 3-Oxodecanoyl-[acp]. Octanoyl-[acp] + Malonyl-[acyl-carrier protein] <=> 3-Oxodecanoyl-[acp] + CO2 + Acyl-carrier protein (R04960, EC 2.3.1.179). Catalysed by 3-oxoacyl-[acyl-carrier-protein] synthase II: AOC05_09200.
3-Oxodecanoyl-[acp] <=> (3R)-3-Hydroxydecanoyl-[acyl-carrier protein]. (3R)-3-Hydroxydecanoyl-[acyl-carrier protein] + NADP+ <=> 3-Oxodecanoyl-[acp] + NADPH (R04534, EC 1.1.1.100). Catalysed by 3-oxoacyl-[acyl-carrier protein] reductase: fabG, AOC05_06725, AOC05_06825, AOC05_13170.
Decanoyl-[acp] + Malonyl-[acyl-carrier protein] => 3-Oxododecanoyl-[acp]. Decanoyl-[acp] + Malonyl-[acyl-carrier protein] <=> 3-Oxododecanoyl-[acp] + CO2 + Acyl-carrier protein (R04963, EC 2.3.1.179). Catalysed by 3-oxoacyl-[acyl-carrier-protein] synthase II: AOC05_09200.
3-Oxododecanoyl-[acp] <=> (3R)-3-Hydroxydodecanoyl-[acyl-carrier protein]. (3R)-3-Hydroxydodecanoyl-[acyl-carrier protein] + NADP+ <=> 3-Oxododecanoyl-[acp] + NADPH + H+ (R04964, EC 1.1.1.100). Catalysed by 3-oxoacyl-[acyl-carrier protein] reductase: fabG, AOC05_06725, AOC05_06825, AOC05_13170.
Dodecanoyl-[acyl-carrier protein] + Malonyl-[acyl-carrier protein] => 3-Oxotetradecanoyl-[acp]. Dodecanoyl-[acyl-carrier protein] + Malonyl-[acyl-carrier protein] <=> 3-Oxotetradecanoyl-[acp] + CO2 + Acyl-carrier protein (R04726, EC 2.3.1.179). Catalysed by 3-oxoacyl-[acyl-carrier-protein] synthase II: AOC05_09200.
3-Oxotetradecanoyl-[acp] <=> (3R)-3-Hydroxytetradecanoyl-[acyl-carrier protein]. (3R)-3-Hydroxytetradecanoyl-[acyl-carrier protein] + NADP+ <=> 3-Oxotetradecanoyl-[acp] + NADPH + H+ (R04566, EC 1.1.1.100). Catalysed by 3-oxoacyl-[acyl-carrier protein] reductase: fabG, AOC05_06725, AOC05_06825, AOC05_13170.
Tetradecanoyl-[acp] + Malonyl-[acyl-carrier protein] => 3-Oxohexadecanoyl-[acp]. Tetradecanoyl-[acp] + Malonyl-[acyl-carrier protein] <=> 3-Oxohexadecanoyl-[acp] + CO2 + Acyl-carrier protein (R04968, EC 2.3.1.179). Catalysed by 3-oxoacyl-[acyl-carrier-protein] synthase II: AOC05_09200.
3-Oxohexadecanoyl-[acp] <=> (3R)-3-Hydroxypalmitoyl-[acyl-carrier protein]. (3R)-3-Hydroxypalmitoyl-[acyl-carrier protein] + NADP+ <=> 3-Oxohexadecanoyl-[acp] + NADPH + H+ (R04543, EC 1.1.1.100). Catalysed by 3-oxoacyl-[acyl-carrier protein] reductase: fabG, AOC05_06725, AOC05_06825, AOC05_13170.
Hexadecanoic acid => Palmitoyl-CoA. ATP + Hexadecanoic acid + CoA <=> AMP + Palmitoyl-CoA + Diphosphate (R01280, EC 6.2.1.3). Catalysed by long-chain-fatty-acid---CoA ligase: AOC05_04585, AOC05_08415, AOC05_10305, AOC05_04110.
Acyl-[acyl-carrier protein] + Malonyl-[acyl-carrier protein] => 3-Oxoacyl-[acyl-carrier protein]. Acyl-[acyl-carrier protein] + Malonyl-[acyl-carrier protein] <=> 3-Oxoacyl-[acyl-carrier protein] + CO2 + Acyl-carrier protein (R02768, EC 2.3.1.179). Catalysed by 3-oxoacyl-[acyl-carrier-protein] synthase II: AOC05_09200.
3-Oxoacyl-[acyl-carrier protein] <=> (3R)-3-Hydroxyacyl-[acyl-carrier protein]. (3R)-3-Hydroxyacyl-[acyl-carrier protein] + NADP+ <=> 3-Oxoacyl-[acyl-carrier protein] + NADPH + H+ (R02767, EC 1.1.1.100). Catalysed by 3-oxoacyl-[acyl-carrier protein] reductase: fabG, AOC05_06725, AOC05_06825, AOC05_13170.
Hexadecanoyl-[acp] + Malonyl-[acyl-carrier protein] => 3-Oxostearoyl-[acp]. Hexadecanoyl-[acp] + Malonyl-[acyl-carrier protein] <=> 3-Oxostearoyl-[acp] + Acyl-carrier protein + CO2 (R07762, EC 2.3.1.179). Catalysed by 3-oxoacyl-[acyl-carrier-protein] synthase II: AOC05_09200.
3-Oxostearoyl-[acp] <=> (3R)-3-Hydroxyoctadecanoyl-[acyl-carrier protein]. 3-Oxostearoyl-[acp] + NADPH + H+ <=> (3R)-3-Hydroxyoctadecanoyl-[acyl-carrier protein] + NADP+ (R07763, EC 1.1.1.100). Catalysed by 3-oxoacyl-[acyl-carrier protein] reductase: fabG, AOC05_06725, AOC05_06825, AOC05_13170.
Long-chain fatty acid => Long-chain acyl-CoA. ATP + Long-chain fatty acid + CoA <=> AMP + Diphosphate + Long-chain acyl-CoA (R00390, EC 6.2.1.3). Catalysed by long-chain-fatty-acid---CoA ligase: AOC05_04585, AOC05_08415, AOC05_10305, AOC05_04110.

## Other genes on the map
AOC05_09195: acyl carrier protein [K02078]

This pathway is Fatty acid biosynthesis - Arthrobacter alpinus R3.8.
KEGG pathway aaq00061
Class: Metabolism > Lipid metabolism

## Modules complete in this genome
beta-Oxidation, acyl-CoA synthesis (M00086)
